ecModel_batch (SysBioChalmers/EnzymeConstrained_humanModels): Protein degradation (part 1 of 2)
Organism: Homo sapiens
70 reactions and 12 genes.

- albumin + 304 ATP + 304 H2O -> 304 ADP + 63 alanine + 27 arginine + 17 asparagine + 36 aspartate + 35 cysteine + 62 glutamate + 20 glutamine + 13 glycine + 16 histidine + 9 isoleucine + 64 leucine + 60 lysine + 7 methionine + 35 phenylalanine + 304 Pi + 24 proline + 28 serine + 29 threonine + 2 tryptophan + 19 tyrosine + 43 valine in the cytosol. HMR_5258, no gene assigned.
- albumin + 304 ATP + 304 H2O -> pmet_HMR_5259 in the lysosome. (arm), encoded by CTSA or LGMN or CTSH or CTSC or CTSD or CTSL or CTSV or CTSB or TPP1 or CTSE.
- 1.5632e-07 prot_P10619 [extracellular] + pmet_HMR_5259 [lysosome] -> 304 ADP [lysosome] + 63 alanine [lysosome] + 27 arginine [lysosome] + 17 asparagine [lysosome] + 36 aspartate [lysosome] + 35 cysteine [lysosome] + 62 glutamate [lysosome] + 20 glutamine [lysosome] + 13 glycine [lysosome] + 16 histidine [lysosome] + 9 isoleucine [lysosome] + 64 leucine [lysosome] + 60 lysine [lysosome] + 7 methionine [lysosome] + 35 phenylalanine [lysosome] + 304 Pi [lysosome] + 24 proline [lysosome] + 28 serine [lysosome] + 29 threonine [lysosome] + 2 tryptophan [lysosome] + 19 tyrosine [lysosome] + 43 valine [lysosome]. (No1), encoded by CTSA.
- pmet_HMR_5259 [lysosome] + 6.0386e-06 prot_Q99538 [extracellular] -> 304 ADP [lysosome] + 63 alanine [lysosome] + 27 arginine [lysosome] + 17 asparagine [lysosome] + 36 aspartate [lysosome] + 35 cysteine [lysosome] + 62 glutamate [lysosome] + 20 glutamine [lysosome] + 13 glycine [lysosome] + 16 histidine [lysosome] + 9 isoleucine [lysosome] + 64 leucine [lysosome] + 60 lysine [lysosome] + 7 methionine [lysosome] + 35 phenylalanine [lysosome] + 304 Pi [lysosome] + 24 proline [lysosome] + 28 serine [lysosome] + 29 threonine [lysosome] + 2 tryptophan [lysosome] + 19 tyrosine [lysosome] + 43 valine [lysosome]. (No2), encoded by LGMN.
- pmet_HMR_5259 [lysosome] + 0.00010979 prot_P09668 [extracellular] -> 304 ADP [lysosome] + 63 alanine [lysosome] + 27 arginine [lysosome] + 17 asparagine [lysosome] + 36 aspartate [lysosome] + 35 cysteine [lysosome] + 62 glutamate [lysosome] + 20 glutamine [lysosome] + 13 glycine [lysosome] + 16 histidine [lysosome] + 9 isoleucine [lysosome] + 64 leucine [lysosome] + 60 lysine [lysosome] + 7 methionine [lysosome] + 35 phenylalanine [lysosome] + 304 Pi [lysosome] + 24 proline [lysosome] + 28 serine [lysosome] + 29 threonine [lysosome] + 2 tryptophan [lysosome] + 19 tyrosine [lysosome] + 43 valine [lysosome]. (No3), encoded by CTSH.
- pmet_HMR_5259 [lysosome] + 9.4805e-07 prot_P53634 [extracellular] -> 304 ADP [lysosome] + 63 alanine [lysosome] + 27 arginine [lysosome] + 17 asparagine [lysosome] + 36 aspartate [lysosome] + 35 cysteine [lysosome] + 62 glutamate [lysosome] + 20 glutamine [lysosome] + 13 glycine [lysosome] + 16 histidine [lysosome] + 9 isoleucine [lysosome] + 64 leucine [lysosome] + 60 lysine [lysosome] + 7 methionine [lysosome] + 35 phenylalanine [lysosome] + 304 Pi [lysosome] + 24 proline [lysosome] + 28 serine [lysosome] + 29 threonine [lysosome] + 2 tryptophan [lysosome] + 19 tyrosine [lysosome] + 43 valine [lysosome]. (No4), encoded by CTSC.
- pmet_HMR_5259 [lysosome] + 8.8464e-06 prot_P07339 [extracellular] -> 304 ADP [lysosome] + 63 alanine [lysosome] + 27 arginine [lysosome] + 17 asparagine [lysosome] + 36 aspartate [lysosome] + 35 cysteine [lysosome] + 62 glutamate [lysosome] + 20 glutamine [lysosome] + 13 glycine [lysosome] + 16 histidine [lysosome] + 9 isoleucine [lysosome] + 64 leucine [lysosome] + 60 lysine [lysosome] + 7 methionine [lysosome] + 35 phenylalanine [lysosome] + 304 Pi [lysosome] + 24 proline [lysosome] + 28 serine [lysosome] + 29 threonine [lysosome] + 2 tryptophan [lysosome] + 19 tyrosine [lysosome] + 43 valine [lysosome]. (No5), encoded by CTSD.
- pmet_HMR_5259 [lysosome] + 5.5556e-06 prot_P07711 [extracellular] -> 304 ADP [lysosome] + 63 alanine [lysosome] + 27 arginine [lysosome] + 17 asparagine [lysosome] + 36 aspartate [lysosome] + 35 cysteine [lysosome] + 62 glutamate [lysosome] + 20 glutamine [lysosome] + 13 glycine [lysosome] + 16 histidine [lysosome] + 9 isoleucine [lysosome] + 64 leucine [lysosome] + 60 lysine [lysosome] + 7 methionine [lysosome] + 35 phenylalanine [lysosome] + 304 Pi [lysosome] + 24 proline [lysosome] + 28 serine [lysosome] + 29 threonine [lysosome] + 2 tryptophan [lysosome] + 19 tyrosine [lysosome] + 43 valine [lysosome]. (No6), encoded by CTSL.
- pmet_HMR_5259 [lysosome] + 1.7806e-06 prot_O60911 [extracellular] -> 304 ADP [lysosome] + 63 alanine [lysosome] + 27 arginine [lysosome] + 17 asparagine [lysosome] + 36 aspartate [lysosome] + 35 cysteine [lysosome] + 62 glutamate [lysosome] + 20 glutamine [lysosome] + 13 glycine [lysosome] + 16 histidine [lysosome] + 9 isoleucine [lysosome] + 64 leucine [lysosome] + 60 lysine [lysosome] + 7 methionine [lysosome] + 35 phenylalanine [lysosome] + 304 Pi [lysosome] + 24 proline [lysosome] + 28 serine [lysosome] + 29 threonine [lysosome] + 2 tryptophan [lysosome] + 19 tyrosine [lysosome] + 43 valine [lysosome]. (No7), encoded by CTSV.
- pmet_HMR_5259 [lysosome] + 7.6313e-07 prot_P07858 [extracellular] -> 304 ADP [lysosome] + 63 alanine [lysosome] + 27 arginine [lysosome] + 17 asparagine [lysosome] + 36 aspartate [lysosome] + 35 cysteine [lysosome] + 62 glutamate [lysosome] + 20 glutamine [lysosome] + 13 glycine [lysosome] + 16 histidine [lysosome] + 9 isoleucine [lysosome] + 64 leucine [lysosome] + 60 lysine [lysosome] + 7 methionine [lysosome] + 35 phenylalanine [lysosome] + 304 Pi [lysosome] + 24 proline [lysosome] + 28 serine [lysosome] + 29 threonine [lysosome] + 2 tryptophan [lysosome] + 19 tyrosine [lysosome] + 43 valine [lysosome]. (No8), encoded by CTSB.
- pmet_HMR_5259 [lysosome] + 6.6677e-06 prot_O14773 [extracellular] -> 304 ADP [lysosome] + 63 alanine [lysosome] + 27 arginine [lysosome] + 17 asparagine [lysosome] + 36 aspartate [lysosome] + 35 cysteine [lysosome] + 62 glutamate [lysosome] + 20 glutamine [lysosome] + 13 glycine [lysosome] + 16 histidine [lysosome] + 9 isoleucine [lysosome] + 64 leucine [lysosome] + 60 lysine [lysosome] + 7 methionine [lysosome] + 35 phenylalanine [lysosome] + 304 Pi [lysosome] + 24 proline [lysosome] + 28 serine [lysosome] + 29 threonine [lysosome] + 2 tryptophan [lysosome] + 19 tyrosine [lysosome] + 43 valine [lysosome]. (No9), encoded by TPP1.
- pmet_HMR_5259 [lysosome] + 7.716e-07 prot_P14091 [extracellular] -> 304 ADP [lysosome] + 63 alanine [lysosome] + 27 arginine [lysosome] + 17 asparagine [lysosome] + 36 aspartate [lysosome] + 35 cysteine [lysosome] + 62 glutamate [lysosome] + 20 glutamine [lysosome] + 13 glycine [lysosome] + 16 histidine [lysosome] + 9 isoleucine [lysosome] + 64 leucine [lysosome] + 60 lysine [lysosome] + 7 methionine [lysosome] + 35 phenylalanine [lysosome] + 304 Pi [lysosome] + 24 proline [lysosome] + 28 serine [lysosome] + 29 threonine [lysosome] + 2 tryptophan [lysosome] + 19 tyrosine [lysosome] + 43 valine [lysosome]. (No10), encoded by CTSE.
- apoE + 158 ATP + 158 H2O -> pmet_HMR_5282 in the lysosome. (arm), encoded by CTSA or LGMN or CTSH or CTSC or CTSD or CTSL or CTSV or CTSB or TPP1 or CTSE.
- 1.5632e-07 prot_P10619 [extracellular] + pmet_HMR_5282 [lysosome] -> 158 ADP [lysosome] + 39 alanine [lysosome] + 34 arginine [lysosome] + asparagine [lysosome] + 11 aspartate [lysosome] + 2 cysteine [lysosome] + 40 glutamate [lysosome] + 32 glutamine [lysosome] + 18 glycine [lysosome] + 2 histidine [lysosome] + 2 isoleucine [lysosome] + 41 leucine [lysosome] + 13 lysine [lysosome] + 8 methionine [lysosome] + 4 phenylalanine [lysosome] + 158 Pi [lysosome] + 8 proline [lysosome] + 14 serine [lysosome] + 12 threonine [lysosome] + 8 tryptophan [lysosome] + 4 tyrosine [lysosome] + 24 valine [lysosome]. (No1), encoded by CTSA.
- 6.0386e-06 prot_Q99538 [extracellular] + pmet_HMR_5282 [lysosome] -> 158 ADP [lysosome] + 39 alanine [lysosome] + 34 arginine [lysosome] + asparagine [lysosome] + 11 aspartate [lysosome] + 2 cysteine [lysosome] + 40 glutamate [lysosome] + 32 glutamine [lysosome] + 18 glycine [lysosome] + 2 histidine [lysosome] + 2 isoleucine [lysosome] + 41 leucine [lysosome] + 13 lysine [lysosome] + 8 methionine [lysosome] + 4 phenylalanine [lysosome] + 158 Pi [lysosome] + 8 proline [lysosome] + 14 serine [lysosome] + 12 threonine [lysosome] + 8 tryptophan [lysosome] + 4 tyrosine [lysosome] + 24 valine [lysosome]. (No2), encoded by LGMN.
- 0.00010979 prot_P09668 [extracellular] + pmet_HMR_5282 [lysosome] -> 158 ADP [lysosome] + 39 alanine [lysosome] + 34 arginine [lysosome] + asparagine [lysosome] + 11 aspartate [lysosome] + 2 cysteine [lysosome] + 40 glutamate [lysosome] + 32 glutamine [lysosome] + 18 glycine [lysosome] + 2 histidine [lysosome] + 2 isoleucine [lysosome] + 41 leucine [lysosome] + 13 lysine [lysosome] + 8 methionine [lysosome] + 4 phenylalanine [lysosome] + 158 Pi [lysosome] + 8 proline [lysosome] + 14 serine [lysosome] + 12 threonine [lysosome] + 8 tryptophan [lysosome] + 4 tyrosine [lysosome] + 24 valine [lysosome]. (No3), encoded by CTSH.
- 9.4805e-07 prot_P53634 [extracellular] + pmet_HMR_5282 [lysosome] -> 158 ADP [lysosome] + 39 alanine [lysosome] + 34 arginine [lysosome] + asparagine [lysosome] + 11 aspartate [lysosome] + 2 cysteine [lysosome] + 40 glutamate [lysosome] + 32 glutamine [lysosome] + 18 glycine [lysosome] + 2 histidine [lysosome] + 2 isoleucine [lysosome] + 41 leucine [lysosome] + 13 lysine [lysosome] + 8 methionine [lysosome] + 4 phenylalanine [lysosome] + 158 Pi [lysosome] + 8 proline [lysosome] + 14 serine [lysosome] + 12 threonine [lysosome] + 8 tryptophan [lysosome] + 4 tyrosine [lysosome] + 24 valine [lysosome]. (No4), encoded by CTSC.
- 8.8464e-06 prot_P07339 [extracellular] + pmet_HMR_5282 [lysosome] -> 158 ADP [lysosome] + 39 alanine [lysosome] + 34 arginine [lysosome] + asparagine [lysosome] + 11 aspartate [lysosome] + 2 cysteine [lysosome] + 40 glutamate [lysosome] + 32 glutamine [lysosome] + 18 glycine [lysosome] + 2 histidine [lysosome] + 2 isoleucine [lysosome] + 41 leucine [lysosome] + 13 lysine [lysosome] + 8 methionine [lysosome] + 4 phenylalanine [lysosome] + 158 Pi [lysosome] + 8 proline [lysosome] + 14 serine [lysosome] + 12 threonine [lysosome] + 8 tryptophan [lysosome] + 4 tyrosine [lysosome] + 24 valine [lysosome]. (No5), encoded by CTSD.
- 5.5556e-06 prot_P07711 [extracellular] + pmet_HMR_5282 [lysosome] -> 158 ADP [lysosome] + 39 alanine [lysosome] + 34 arginine [lysosome] + asparagine [lysosome] + 11 aspartate [lysosome] + 2 cysteine [lysosome] + 40 glutamate [lysosome] + 32 glutamine [lysosome] + 18 glycine [lysosome] + 2 histidine [lysosome] + 2 isoleucine [lysosome] + 41 leucine [lysosome] + 13 lysine [lysosome] + 8 methionine [lysosome] + 4 phenylalanine [lysosome] + 158 Pi [lysosome] + 8 proline [lysosome] + 14 serine [lysosome] + 12 threonine [lysosome] + 8 tryptophan [lysosome] + 4 tyrosine [lysosome] + 24 valine [lysosome]. (No6), encoded by CTSL.
- 1.7806e-06 prot_O60911 [extracellular] + pmet_HMR_5282 [lysosome] -> 158 ADP [lysosome] + 39 alanine [lysosome] + 34 arginine [lysosome] + asparagine [lysosome] + 11 aspartate [lysosome] + 2 cysteine [lysosome] + 40 glutamate [lysosome] + 32 glutamine [lysosome] + 18 glycine [lysosome] + 2 histidine [lysosome] + 2 isoleucine [lysosome] + 41 leucine [lysosome] + 13 lysine [lysosome] + 8 methionine [lysosome] + 4 phenylalanine [lysosome] + 158 Pi [lysosome] + 8 proline [lysosome] + 14 serine [lysosome] + 12 threonine [lysosome] + 8 tryptophan [lysosome] + 4 tyrosine [lysosome] + 24 valine [lysosome]. (No7), encoded by CTSV.
- 7.6313e-07 prot_P07858 [extracellular] + pmet_HMR_5282 [lysosome] -> 158 ADP [lysosome] + 39 alanine [lysosome] + 34 arginine [lysosome] + asparagine [lysosome] + 11 aspartate [lysosome] + 2 cysteine [lysosome] + 40 glutamate [lysosome] + 32 glutamine [lysosome] + 18 glycine [lysosome] + 2 histidine [lysosome] + 2 isoleucine [lysosome] + 41 leucine [lysosome] + 13 lysine [lysosome] + 8 methionine [lysosome] + 4 phenylalanine [lysosome] + 158 Pi [lysosome] + 8 proline [lysosome] + 14 serine [lysosome] + 12 threonine [lysosome] + 8 tryptophan [lysosome] + 4 tyrosine [lysosome] + 24 valine [lysosome]. (No8), encoded by CTSB.
- 6.6677e-06 prot_O14773 [extracellular] + pmet_HMR_5282 [lysosome] -> 158 ADP [lysosome] + 39 alanine [lysosome] + 34 arginine [lysosome] + asparagine [lysosome] + 11 aspartate [lysosome] + 2 cysteine [lysosome] + 40 glutamate [lysosome] + 32 glutamine [lysosome] + 18 glycine [lysosome] + 2 histidine [lysosome] + 2 isoleucine [lysosome] + 41 leucine [lysosome] + 13 lysine [lysosome] + 8 methionine [lysosome] + 4 phenylalanine [lysosome] + 158 Pi [lysosome] + 8 proline [lysosome] + 14 serine [lysosome] + 12 threonine [lysosome] + 8 tryptophan [lysosome] + 4 tyrosine [lysosome] + 24 valine [lysosome]. (No9), encoded by TPP1.
- 7.716e-07 prot_P14091 [extracellular] + pmet_HMR_5282 [lysosome] -> 158 ADP [lysosome] + 39 alanine [lysosome] + 34 arginine [lysosome] + asparagine [lysosome] + 11 aspartate [lysosome] + 2 cysteine [lysosome] + 40 glutamate [lysosome] + 32 glutamine [lysosome] + 18 glycine [lysosome] + 2 histidine [lysosome] + 2 isoleucine [lysosome] + 41 leucine [lysosome] + 13 lysine [lysosome] + 8 methionine [lysosome] + 4 phenylalanine [lysosome] + 158 Pi [lysosome] + 8 proline [lysosome] + 14 serine [lysosome] + 12 threonine [lysosome] + 8 tryptophan [lysosome] + 4 tyrosine [lysosome] + 24 valine [lysosome]. (No10), encoded by CTSE.
- apoA1 + 133 ATP + 133 H2O -> pmet_HMR_5284 in the lysosome. (arm), encoded by CTSA or LGMN or CTSH or CTSC or CTSD or CTSL or CTSV or CTSB or TPP1 or CTSE.
- 1.5632e-07 prot_P10619 [extracellular] + pmet_HMR_5284 [lysosome] -> 133 ADP [lysosome] + 23 alanine [lysosome] + 17 arginine [lysosome] + 5 asparagine [lysosome] + 16 aspartate [lysosome] + 30 glutamate [lysosome] + 19 glutamine [lysosome] + 11 glycine [lysosome] + 6 histidine [lysosome] + 41 leucine [lysosome] + 22 lysine [lysosome] + 4 methionine [lysosome] + 8 phenylalanine [lysosome] + 133 Pi [lysosome] + 10 proline [lysosome] + 16 serine [lysosome] + 12 threonine [lysosome] + 5 tryptophan [lysosome] + 7 tyrosine [lysosome] + 15 valine [lysosome]. (No1), encoded by CTSA.
- 6.0386e-06 prot_Q99538 [extracellular] + pmet_HMR_5284 [lysosome] -> 133 ADP [lysosome] + 23 alanine [lysosome] + 17 arginine [lysosome] + 5 asparagine [lysosome] + 16 aspartate [lysosome] + 30 glutamate [lysosome] + 19 glutamine [lysosome] + 11 glycine [lysosome] + 6 histidine [lysosome] + 41 leucine [lysosome] + 22 lysine [lysosome] + 4 methionine [lysosome] + 8 phenylalanine [lysosome] + 133 Pi [lysosome] + 10 proline [lysosome] + 16 serine [lysosome] + 12 threonine [lysosome] + 5 tryptophan [lysosome] + 7 tyrosine [lysosome] + 15 valine [lysosome]. (No2), encoded by LGMN.
- 0.00010979 prot_P09668 [extracellular] + pmet_HMR_5284 [lysosome] -> 133 ADP [lysosome] + 23 alanine [lysosome] + 17 arginine [lysosome] + 5 asparagine [lysosome] + 16 aspartate [lysosome] + 30 glutamate [lysosome] + 19 glutamine [lysosome] + 11 glycine [lysosome] + 6 histidine [lysosome] + 41 leucine [lysosome] + 22 lysine [lysosome] + 4 methionine [lysosome] + 8 phenylalanine [lysosome] + 133 Pi [lysosome] + 10 proline [lysosome] + 16 serine [lysosome] + 12 threonine [lysosome] + 5 tryptophan [lysosome] + 7 tyrosine [lysosome] + 15 valine [lysosome]. (No3), encoded by CTSH.
- 9.4805e-07 prot_P53634 [extracellular] + pmet_HMR_5284 [lysosome] -> 133 ADP [lysosome] + 23 alanine [lysosome] + 17 arginine [lysosome] + 5 asparagine [lysosome] + 16 aspartate [lysosome] + 30 glutamate [lysosome] + 19 glutamine [lysosome] + 11 glycine [lysosome] + 6 histidine [lysosome] + 41 leucine [lysosome] + 22 lysine [lysosome] + 4 methionine [lysosome] + 8 phenylalanine [lysosome] + 133 Pi [lysosome] + 10 proline [lysosome] + 16 serine [lysosome] + 12 threonine [lysosome] + 5 tryptophan [lysosome] + 7 tyrosine [lysosome] + 15 valine [lysosome]. (No4), encoded by CTSC.
- 8.8464e-06 prot_P07339 [extracellular] + pmet_HMR_5284 [lysosome] -> 133 ADP [lysosome] + 23 alanine [lysosome] + 17 arginine [lysosome] + 5 asparagine [lysosome] + 16 aspartate [lysosome] + 30 glutamate [lysosome] + 19 glutamine [lysosome] + 11 glycine [lysosome] + 6 histidine [lysosome] + 41 leucine [lysosome] + 22 lysine [lysosome] + 4 methionine [lysosome] + 8 phenylalanine [lysosome] + 133 Pi [lysosome] + 10 proline [lysosome] + 16 serine [lysosome] + 12 threonine [lysosome] + 5 tryptophan [lysosome] + 7 tyrosine [lysosome] + 15 valine [lysosome]. (No5), encoded by CTSD.
- 5.5556e-06 prot_P07711 [extracellular] + pmet_HMR_5284 [lysosome] -> 133 ADP [lysosome] + 23 alanine [lysosome] + 17 arginine [lysosome] + 5 asparagine [lysosome] + 16 aspartate [lysosome] + 30 glutamate [lysosome] + 19 glutamine [lysosome] + 11 glycine [lysosome] + 6 histidine [lysosome] + 41 leucine [lysosome] + 22 lysine [lysosome] + 4 methionine [lysosome] + 8 phenylalanine [lysosome] + 133 Pi [lysosome] + 10 proline [lysosome] + 16 serine [lysosome] + 12 threonine [lysosome] + 5 tryptophan [lysosome] + 7 tyrosine [lysosome] + 15 valine [lysosome]. (No6), encoded by CTSL.
- 1.7806e-06 prot_O60911 [extracellular] + pmet_HMR_5284 [lysosome] -> 133 ADP [lysosome] + 23 alanine [lysosome] + 17 arginine [lysosome] + 5 asparagine [lysosome] + 16 aspartate [lysosome] + 30 glutamate [lysosome] + 19 glutamine [lysosome] + 11 glycine [lysosome] + 6 histidine [lysosome] + 41 leucine [lysosome] + 22 lysine [lysosome] + 4 methionine [lysosome] + 8 phenylalanine [lysosome] + 133 Pi [lysosome] + 10 proline [lysosome] + 16 serine [lysosome] + 12 threonine [lysosome] + 5 tryptophan [lysosome] + 7 tyrosine [lysosome] + 15 valine [lysosome]. (No7), encoded by CTSV.
- 7.6313e-07 prot_P07858 [extracellular] + pmet_HMR_5284 [lysosome] -> 133 ADP [lysosome] + 23 alanine [lysosome] + 17 arginine [lysosome] + 5 asparagine [lysosome] + 16 aspartate [lysosome] + 30 glutamate [lysosome] + 19 glutamine [lysosome] + 11 glycine [lysosome] + 6 histidine [lysosome] + 41 leucine [lysosome] + 22 lysine [lysosome] + 4 methionine [lysosome] + 8 phenylalanine [lysosome] + 133 Pi [lysosome] + 10 proline [lysosome] + 16 serine [lysosome] + 12 threonine [lysosome] + 5 tryptophan [lysosome] + 7 tyrosine [lysosome] + 15 valine [lysosome]. (No8), encoded by CTSB.
- 6.6677e-06 prot_O14773 [extracellular] + pmet_HMR_5284 [lysosome] -> 133 ADP [lysosome] + 23 alanine [lysosome] + 17 arginine [lysosome] + 5 asparagine [lysosome] + 16 aspartate [lysosome] + 30 glutamate [lysosome] + 19 glutamine [lysosome] + 11 glycine [lysosome] + 6 histidine [lysosome] + 41 leucine [lysosome] + 22 lysine [lysosome] + 4 methionine [lysosome] + 8 phenylalanine [lysosome] + 133 Pi [lysosome] + 10 proline [lysosome] + 16 serine [lysosome] + 12 threonine [lysosome] + 5 tryptophan [lysosome] + 7 tyrosine [lysosome] + 15 valine [lysosome]. (No9), encoded by TPP1.
- 7.716e-07 prot_P14091 [extracellular] + pmet_HMR_5284 [lysosome] -> 133 ADP [lysosome] + 23 alanine [lysosome] + 17 arginine [lysosome] + 5 asparagine [lysosome] + 16 aspartate [lysosome] + 30 glutamate [lysosome] + 19 glutamine [lysosome] + 11 glycine [lysosome] + 6 histidine [lysosome] + 41 leucine [lysosome] + 22 lysine [lysosome] + 4 methionine [lysosome] + 8 phenylalanine [lysosome] + 133 Pi [lysosome] + 10 proline [lysosome] + 16 serine [lysosome] + 12 threonine [lysosome] + 5 tryptophan [lysosome] + 7 tyrosine [lysosome] + 15 valine [lysosome]. (No10), encoded by CTSE.
- 142 ATP + 142 H2O + STAR -> pmet_HMR_5285 in the lysosome. (arm), encoded by CTSA or LGMN or CTSH or CTSC or CTSD or CTSL or CTSV or CTSB or TPP1 or CTSE.
- 1.5632e-07 prot_P10619 [extracellular] + pmet_HMR_5285 [lysosome] -> 142 ADP [lysosome] + 21 alanine [lysosome] + 20 arginine [lysosome] + 11 asparagine [lysosome] + 10 aspartate [lysosome] + 5 cysteine [lysosome] + 22 glutamate [lysosome] + 17 glutamine [lysosome] + 21 glycine [lysosome] + 6 histidine [lysosome] + 10 isoleucine [lysosome] + 31 leucine [lysosome] + 19 lysine [lysosome] + 12 methionine [lysosome] + 6 phenylalanine [lysosome] + 142 Pi [lysosome] + 12 proline [lysosome] + 20 serine [lysosome] + 12 threonine [lysosome] + 5 tryptophan [lysosome] + 4 tyrosine [lysosome] + 21 valine [lysosome]. (No1), encoded by CTSA.